Path2Models BMID000000141240: Amino sugar and nucleotide sugar metabolism
Organism: Moorella thermoacetica (strain ATCC 39073)
27 reactions and 31 genes.
The model assigns no subsystems; reactions are grouped by the KEGG pathway of their KEGG reaction, so a group may be only a fragment of its pathway. Arrows are two-way because the pipeline did not curate directions.

1. UDP-glucose 4-epimerase, EC 5.1.3.2
   UDP-D-glucose(2-) ⇌ UDP-alpha-D-galactose  (intracellular)
   Genes: Moth_0673 or MetaCyc_GH0A_709_MONOMER

2. UDP-glucose:alpha-D-galactose-1-phosphate uridylyltransferase, EC 2.7.7.12
   alpha-D-galactose 1-phosphate(2-) + UDP-D-glucose(2-) ⇌ alpha-D-glucose 1-phosphate(2-) + UDP-alpha-D-galactose  (intracellular)
   Genes: Moth_1935 or MetaCyc_GH0A_2006_MONOMER

3. UTP:alpha-D-glucose-1-phosphate uridylyltransferase, EC 2.7.7.9
   H(+) + diphosphate(3-) + UDP-D-glucose(2-) ⇌ H(+) + UTP (3-) + alpha-D-glucose 1-phosphate(2-)  (intracellular)
   Genes: Moth_1369 or MetaCyc_GH0A_1426_MONOMER

4. alpha-D-Glucose 1-phosphate 1,6-phosphomutase, EC 5.4.2.10, 5.4.2.2, 5.4.2.5, 5.4.2.6, 5.4.2.8
   alpha-D-glucose 6-phosphate(2-) ⇌ alpha-D-glucose 1-phosphate(2-)  (intracellular)
   Genes: MetaCyc_GH0A_238_MONOMER

5. UTP:N-acetyl-alpha-D-glucosamine-1-phosphate uridylyltransferase, EC 2.7.7.23
   H(+) + diphosphate(3-) + UDP-N-acetyl-alpha-D-glucosamine(2-) ⇌ H(+) + UTP (3-) + N-acetyl-alpha-D-glucosamine 1-phosphate(2-)  (intracellular)
   Genes: Moth_0075 or MetaCyc_GH0A_83_MONOMER

6. Acetyl-CoA:D-glucosamine-1-phosphate N-acetyltransferase, EC 2.3.1.157
   H(+) + CoA + N-acetyl-alpha-D-glucosamine 1-phosphate(2-) ⇌ acetyl-CoA(4-) + alpha-D-glucosamine 1-phosphate(1-)  (intracellular)
   Genes: Moth_0075 or MetaCyc_GH0A_83_MONOMER

7. D-Glucosamine 1-phosphate 1,6-phosphomutase, EC 5.4.2.10, 5.4.2.2
   alpha-D-glucosamine 1-phosphate(1-) ⇌ 2-ammonio-2-deoxy-D-glucopyranose 6-phosphate(1-)  (intracellular)
   Genes: Moth_2246 or MetaCyc_GH0A_2327_MONOMER

8. L-glutamine:D-fructose-6-phosphate isomerase (deaminating), EC 2.6.1.16
   L-glutamine zwitterion + beta-D-fructofuranose 6-phosphate(2-) ⇌ 2-ammonio-2-deoxy-D-glucopyranose 6-phosphate(1-) + L-glutamate  (intracellular)
   Genes: Moth_2245 or MetaCyc_GH0A_2325_MONOMER

9. D-glucosamine-6-phosphate aminohydrolase (ketol isomerizing), EC 3.5.99.6
   H2O + 2-ammonio-2-deoxy-D-glucopyranose 6-phosphate(1-) ⇌ NH4(+) + beta-D-fructofuranose 6-phosphate(2-)  (intracellular)
   Genes: Moth_2245

10. alpha-D-Glucose 6-phosphate ketol-isomerase, EC 5.3.1.9
   beta-D-fructofuranose 6-phosphate(2-) ⇌ alpha-D-glucose 6-phosphate(2-)  (intracellular)
   Genes: Moth_0508 or Moth_0610 or MetaCyc_GH0A_532_MONOMER

11. ATP:alpha-D-glucose 6-phosphotransferase, EC 2.7.1.1, 2.7.1.2
   H(+) + alpha-D-glucose 6-phosphate(2-) + ADP ⇌ ATP + alpha-D-glucose  (intracellular)
   Genes: Moth_0832

12. Polyphosphate:D-glucose 6-phosphotransferase, EC 2.7.1.63
   an oligophosphate + alpha-D-glucose ⇌ an oligophosphate + alpha-D-glucose 6-phosphate(2-)  (intracellular)
   Genes: Moth_0832

13. D-mannose-6-phosphate aldose-ketose-isomerase, EC 5.3.1.8
   beta-D-fructofuranose 6-phosphate(2-) ⇌ D-mannopyranose 6-phosphate(2-)  (intracellular)
   Genes: Moth_0610 or MetaCyc_GH0A_642_MONOMER

14. D-mannose 6-phosphate 1,6-phosphomutase, EC 5.4.2.8
   alpha-D-mannose 1-phosphate(2-) ⇌ D-mannopyranose 6-phosphate(2-)  (intracellular)
   Genes: Moth_1925 or MetaCyc_GH0A_2327_MONOMER

15. ATP:D-fructose 6-phosphotransferase, EC 2.7.1.1, 2.7.1.4
   H(+) + ADP + beta-D-fructofuranose 6-phosphate(2-) ⇌ beta-D-fructofuranose + ATP  (intracellular)
   Genes: MetaCyc_GH0A_868_MONOMER

16. UTP:alpha-D-galactose-1-phosphate uridylyltransferase, EC 2.7.7.10
   H(+) + diphosphate(3-) + UDP-alpha-D-galactose ⇌ H(+) + UTP (3-) + alpha-D-galactose 1-phosphate(2-)  (intracellular)
   Genes: Moth_1935

17. UDP-N-acetyl-D-glucosamine 2-epimerase, EC 3.2.1.-, 3.2.1.183, 5.1.3.14
   H2O + UDP-N-acetyl-alpha-D-glucosamine(2-) ⇌ H(+) + UDP + N-acetyl-alpha-D-mannosamine  (intracellular)
   Genes: Moth_2387 or MetaCyc_GH0A_791_MONOMER

18. phosphoenolpyruvate:N-acetyl-D-mannosamine C-(1-carboxyvinyl)transferase (phosphate-hydrolysing, 2-carboxy-2-oxoethyl-forming), EC 2.5.1.56, 4.1.3.19
   H2O + N-acetyl-alpha-D-mannosamine + phosphoenolpyruvate ⇌ N-acetylneuraminate + phosphate  (intracellular)
   Genes: Moth_0756

19. CTP:N-acetylneuraminate cytidylyltransferase, EC 2.7.7.43
   H(+) + diphosphate(3-) + CMP-N-acetyl-beta-neuraminate ⇌ N-acetylneuraminate + CTP(3-)  (intracellular)
   Genes: Moth_0758

20. CTP:N-glycoloylneuraminate cytidylyltransferase, EC 2.7.7.43
   H(+) + diphosphate(3-) + CMP-N-glycoloyl-beta-neuraminate(2-) ⇌ N-glycoloylneuraminate + CTP(3-)  (intracellular)
   Genes: Moth_0758

21. UDP-N-acetyl-D-glucosamine 2-epimerase, EC 5.1.3.14
   UDP-N-acetyl-alpha-D-glucosamine(2-) ⇌ UDP-N-acetyl-alpha-D-mannosamine  (intracellular)
   Genes: Moth_2387 or MetaCyc_GH0A_791_MONOMER or MetaCyc_GH0A_2472_MONOMER

22. Phosphoenolpyruvate:UDP-N-acetyl-D-glucosamine 1-carboxyvinyl-transferase, EC 2.5.1.7
   UDP-N-acetyl-alpha-D-glucosamine(2-) + phosphoenolpyruvate ⇌ UDP-N-acetyl-3-O-(1-carboxylatovinyl)-alpha-D-glucosamine + phosphate  (intracellular)
   Genes: Moth_0846 or Moth_2375 or MetaCyc_GH0A_882_MONOMER or MetaCyc_GH0A_2460_MONOMER

23. UDP-N-acetylmuramate:NADP+ oxidoreductase, EC 1.1.1.158
   H(+) + NADH(2-) + UDP-N-acetyl-3-O-(1-carboxylatovinyl)-alpha-D-glucosamine ⇌ UDP-N-acetyl-alpha-D-muramate + NAD(+)  (intracellular)
   Genes: Moth_0845

24. UDP-N-acetylmuramate:NADP+ oxidoreductase, EC 1.1.1.158
   H(+) + UDP-N-acetyl-3-O-(1-carboxylatovinyl)-alpha-D-glucosamine + NADPH ⇌ NADP(+) + UDP-N-acetyl-alpha-D-muramate  (intracellular)
   Genes: Moth_0845 or MetaCyc_GH0A_881_MONOMER

25. phosphoenolpyruvate:N-acetyl-D-mannosamine-6-phosphate C-(1-carboxyvinyl)transferase (phosphate-hydrolysing, 2-carboxy-2-oxoethyl-forming), EC 2.5.1.56, 2.5.1.57
   N-acetyl-D-mannosamine-6-phosphate + H2O + phosphoenolpyruvate ⇌ N-acetylneuraminate-9-phosphate + phosphate  (intracellular)
   Genes: Moth_0756

26. GTP:alpha-D-mannose-1-phosphate guanylyltransferase, EC 2.7.7.13
   H(+) + GTP + alpha-D-mannose 1-phosphate(2-) ⇌ diphosphate(3-) + GDP-alpha-D-mannose  (intracellular)
   Genes: Moth_1925

27. GDP:D-mannose-1-phosphate guanylyltransferase, EC 2.7.7.22
   H(+) + GDP-alpha-D-mannose + phosphate ⇌ H(+) + GDP(2-) + alpha-D-mannose 1-phosphate(2-)  (intracellular)
   Genes: Moth_1925

Genes: Moth_0508, Moth_0610, MetaCyc_GH0A_532_MONOMER, Moth_0832, Moth_1369, MetaCyc_GH0A_1426_MONOMER, MetaCyc_GH0A_642_MONOMER, Moth_1925, MetaCyc_GH0A_2327_MONOMER, Moth_0673, MetaCyc_GH0A_709_MONOMER, Moth_1935, MetaCyc_GH0A_2006_MONOMER, Moth_2245, MetaCyc_GH0A_2325_MONOMER, Moth_0075, MetaCyc_GH0A_83_MONOMER, Moth_2387, MetaCyc_GH0A_791_MONOMER, Moth_0758, Moth_2246, MetaCyc_GH0A_2472_MONOMER, Moth_0846, Moth_2375, MetaCyc_GH0A_882_MONOMER, MetaCyc_GH0A_2460_MONOMER, Moth_0845, MetaCyc_GH0A_881_MONOMER, Moth_0756, MetaCyc_GH0A_868_MONOMER, MetaCyc_GH0A_238_MONOMER